AGORA2 Salmonella enterica subsp enterica serovar Heidelberg str 41565: Citric acid cycle
Organism: Salmonella enterica subsp enterica serovar Heidelberg str 41565
23 reactions and 39 genes.

1. aconitase (half-reaction A, Citrate hydro-lyase) (ACONTa), EC 4.2.1.3
   Citrate <-> cis-Aconitate + H2O  (cytosol)
   Genes: SEEH1565_RS28805 or ((SEEH1565_RS36970 or WP_000099475.1) and SEEH1565_RS36970)
   MetaNetX MNXR443

2. aconitase (half-reaction B, Isocitrate hydro-lyase) (ACONTb), EC 4.2.1.3
   cis-Aconitate + H2O <-> Isocitrate  (cytosol)
   Genes: SEEH1565_RS28805 or ((SEEH1565_RS36970 or WP_000099475.1) and SEEH1565_RS36970)
   MetaNetX MNXR30609

3. isocitrate dehydrogenase NAD irreversible (ICDHxi)
   Isocitrate + NAD+ -> 2-Oxoglutarate + CO2 + NADH  (cytosol)

4. 2-oxoglutarate dehydrogenase (r0163c), EC 1.2.4.2
   2-Oxoglutarate + H+ + Thiamine diphosphate -> 3-Carboxy-1-hydroxypropyl-ThPP + CO2  (cytosol)
   Genes: 1128963.3.3478_11.peg or 1128963.3.3479_12.peg or 1128963.3.521_13.peg
   MetaNetX MNXR70375

5. 3-Carboxy-1-hydroxypropyl-ThPP:lipoamide (3CARLPDH), EC 1.2.4.2
   3-Carboxy-1-hydroxypropyl-ThPP + lipoamide <-> S-Succinyldihydrolipoamide + Thiamine diphosphate  (cytosol)
   Genes: 1128963.3.3478_11.peg or 1128963.3.3479_12.peg or 1128963.3.521_13.peg
   MetaNetX MNXR79613

6. Isocitrate Dehydrogenase (NADP) (ICDHy), EC 1.1.1.42
   Isocitrate + NADP+ -> 2-Oxoglutarate + CO2 + NADPH  (cytosol)
   Genes: 1128963.3.2835_7.peg

7. Isocitrate lyase (ICL), EC 4.1.3.1
   Isocitrate -> glyoxylate + Succinate  (cytosol)
   Genes: 1128963.3.1896_41.peg
   MetaNetX MNXR31733

8. succinate dehydrogenase (SUCD1i)
   FAD + Succinate -> FADH2 + Fumarate  (cytosol)

9. fumarate reductase (FRD2), EC 1.3.99.1
   Fumarate + Menaquinol 8 -> Menaquinone 8 + Succinate  (cytosol)
   Genes: 1128963.3.3713_26.peg or 1128963.3.3714_24.peg
   MetaNetX MNXR26704

10. succinate dehydrogenase (irreversible) (menaquinone8) (SUCDimq)
   Menaquinone 8 + Succinate -> Fumarate + Menaquinol 8  (cytosol)
   Genes: 1128963.3.3474_29.peg or 1128963.3.3475_33.peg

11. fumarate reductase (FRD3), EC 1.3.99.1
   2-Demethylmenaquinol 8 + Fumarate -> 2-Demethylmenaquinone 8 + Succinate  (cytosol)
   Genes: 1128963.3.3713_26.peg or 1128963.3.3714_24.peg
   MetaNetX MNXR69006

12. succinate dehydrogenase (irreversible) (SUCDi), EC 1.3.5.2
   Ubiquinone-8 + Succinate -> Fumarate + Ubiquinol-8  (cytosol)
   Genes: 1128963.3.3474_29.peg or 1128963.3.3475_33.peg
   MetaNetX MNXR69008

13. fumarate reductase (FRD7), EC 1.3.99.1
   Fumarate + Ubiquinol-8 -> Ubiquinone-8 + Succinate  (cytosol)

14. succinyl-CoA synthetase (ADP-forming) (SUCOAS), EC 6.2.1.5
   ATP + CoA + Succinate <-> ADP + phosphate + Succinyl-CoA  (cytosol)
   Genes: 1128963.3.3480_21.peg or 1128963.3.3481_20.peg
   MetaNetX MNXR4958

15. succinyl-CoA:enzyme N6-(dihydrolipoyl)lysine S-succinyltransferase, irreversible (r0556ci)
   dihydrolipoamide + Succinyl-CoA -> S-Succinyldihydrolipoamide + CoA  (cytosol)
   Genes: 1128963.3.3478_11.peg or 1128963.3.3479_12.peg or 1128963.3.521_13.peg

16. Fumarase (FUM), EC 4.2.1.2
   Fumarate + H2O <-> L-malate  (cytosol)
   Genes: 1128963.3.1629_36.peg or 1128963.3.1630_34.peg or 1128963.3.3503.peg or 1128963.3.3668_35.peg or 1128963.3.3698_36.peg
   Rhea 12463; KEGG R01082; MetaNetX MNXR99705

17. Malate Dehydrogenase (MDH), EC 1.1.1.299, 1.1.1.37
   L-malate + NAD+ <-> H+ + NADH + Oxaloacetate  (cytosol)
   Genes: 1128963.3.3834_38.peg
   Rhea 21435; KEGG R00342; MetaNetX MNXR101439

18. ITP oxaloacetate carboxy lyase adding ITP phosphoenolpyruvate forming, irreversible (OAACLi)
   ITP(3-) + Oxaloacetate -> CO2 + IDP(3-) + Phosphoenolpyruvate  (cytosol)
   Genes: SEEH1565_RS27790 or WP_006494236.1

19. Oxaloacetate synthase, reversible (OAASr), EC 2.3.3.1, 2.3.3.3, 4.1.3.7
   Citrate + CoA + H+ <-> Acetyl-CoA + H2O + Oxaloacetate  (cytosol)
   Genes: 1128963.3.3473.peg
   MetaNetX MNXR1298

20. phosphoenolpyruvate carboxykinase (PPCK), EC 4.1.1.49
   ATP + Oxaloacetate -> ADP + CO2 + Phosphoenolpyruvate  (cytosol)
   Genes: SEEH1565_RS26665

21. malic enzyme (NAD) (ME1), EC 1.1.1.38
   L-malate + NAD+ -> CO2 + NADH + Pyruvate  (cytosol)
   Genes: WP_000450511.1 or SEEH1565_RS33575
   MetaNetX MNXR3470

22. Citrate Lyase (CITL), EC 4.1.3.6
   Citrate -> Acetate + Oxaloacetate  (cytosol)
   Genes: (SEEH1565_RS29300 or SEEH1565_RS37400) or (SEEH1565_RS29295 or SEEH1565_RS37395) or (SEEH1565_RS37405 or SEEH1565_RS29305)
   Rhea 10763; KEGG R00362; MetaNetX MNXR96731

23. succinate dehyrdogenase (SUCD4), EC 1.3.99.1
   FADH2 + Ubiquinone-8 <-> FAD + Ubiquinol-8  (cytosol)
   Genes: ((SEEH1565_RS43550 or SEEH1565_RS42425) and (SEEH1565_RS43555 or WP_000775561.1 or SEEH1565_RS42420)) or SEEH1565_RS42410 or SEEH1565_RS42415
   MetaNetX MNXR84240

Genes: 1128963.3.3478_11.peg, 1128963.3.3479_12.peg, 1128963.3.521_13.peg, SEEH1565_RS28805, SEEH1565_RS36970, WP_000099475.1, SEEH1565_RS29300, SEEH1565_RS37400, SEEH1565_RS29295, SEEH1565_RS37395, SEEH1565_RS37405, SEEH1565_RS29305, 1128963.3.3713_26.peg, 1128963.3.3714_24.peg, 1128963.3.1629_36.peg, 1128963.3.1630_34.peg, 1128963.3.3503.peg, 1128963.3.3668_35.peg, 1128963.3.3698_36.peg, 1128963.3.2835_7.peg, 1128963.3.1896_41.peg, 1128963.3.3834_38.peg, WP_000450511.1, SEEH1565_RS33575, SEEH1565_RS27790, WP_006494236.1, 1128963.3.3473.peg, SEEH1565_RS26665, SEEH1565_RS43550, SEEH1565_RS42425, SEEH1565_RS43555, WP_000775561.1, SEEH1565_RS42420, SEEH1565_RS42410, SEEH1565_RS42415, 1128963.3.3474_29.peg, 1128963.3.3475_33.peg, 1128963.3.3480_21.peg, 1128963.3.3481_20.peg